One subsystem of KBase model GCF_000017865.1, a genome-scale metabolic model of Pseudothermotoga lettingae TMO: 20 reactions and 8 genes.
The model file names no subsystems; reactions are grouped by the subsystem or pathway that their identifiers have in BiGG, VMH, KEGG or MetaCyc, so a group may be only a fragment of its pathway.

1. ATP:cob(I)yrinic acid-a,c-diamide Cobeta-adenosyltransferase, EC 2.5.1.17
   ATP + H+ + Cob(I)yrinate diamide <=> Triphosphate + Adenosyl cobyrinate diamide  (cytosol)
   Genes: TLET_RS06360

2. ATP:cobinamide Cobeta-adenosyltransferase, EC 2.5.1.17
   ATP + H+ + Cobinamide <=> Triphosphate + Adenosyl cobinamide  (cytosol)
   Genes: TLET_RS06360

3. Adenosyl cobinamide kinase, EC 2.7.1.156
   ATP + Adenosyl cobinamide <=> ADP + H+ + Adenosyl cobinamide phosphate  (cytosol)
   Genes: TLET_RS06335

4. adenosylcobyric acid:(R)-1-aminopropan-2-yl phosphate ligase, EC 6.3.1.10
   ATP + (R)-1-Aminopropan-2-yl phosphate + Adenosylcobyric acid <=> ADP + Phosphate + H+ + Adenosyl cobinamide phosphate  (cytosol)
   Genes: TLET_RS06350

5. Adenosyl cobinamide phosphate guanyltransferase, EC 2.7.7.62
   GTP + Adenosyl cobinamide phosphate <=> PPi + H+ + Adenosylcobinamide-GDP  (cytosol)
   Genes: TLET_RS06335

6. Adenosylcobalamin 5'-phosphate synthase, EC 2.7.8.26
   alpha-Ribazole + Adenosylcobinamide-GDP <=> H+ + GMP + Calomide  (cytosol)
   Genes: TLET_RS06345

7. rxn04413, EC 2.7.1.156
   GTP + Adenosyl cobinamide <=> GDP + H+ + Adenosyl cobinamide phosphate  (cytosol)
   Genes: TLET_RS06335

8. adenosylcobyric acid:(R)-1-aminopropan-2-ol ligase (ADP-forming), EC 6.3.1.10
   ATP + 1-Aminopropan-2-ol + Adenosylcobyric acid <=> ADP + Phosphate + H+ + Adenosyl cobinamide  (cytosol)
   Genes: TLET_RS06350

9. L-Glutamate:tRNA(Glu) ligase (AMP-forming), EC 6.1.1.17, 6.1.1.24
   ATP + L-Glutamate + tRNA-Glu => PPi + AMP + H+ + L-Glutamyl-tRNA-Glu  (cytosol)
   Genes: TLET_RS03905 and TLET_RS07530

10. L-threonine-O-3-phosphate carboxy-lyase, EC 4.1.1.81
   H+ + L-Threonine phosphate => CO2 + (R)-1-Aminopropan-2-yl phosphate  (cytosol)
   Genes: TLET_RS06355

11. Nicotinate-nucleotide:dimethylbenzimidazole phospho-D-ribosyltransferase, EC 2.4.2.21
   Nicotinate ribonucleotide + Dimethylbenzimidazole <=> H+ + Niacin + alpha-Ribazole 5'-phosphate  (cytosol)
   Genes: TLET_RS06330

12. alpha-ribazole 5-phosphate phosphatase, EC 3.1.3.73
   H2O + alpha-Ribazole 5'-phosphate => Phosphate + alpha-Ribazole  (cytosol)

13. 5-aminolevulinate hydro-lyase (adding 5-aminolevulinate and cyclizing; porphobilinogen-forming), EC 4.2.1.24
   2 5-Aminolevulinate => 2 H2O + H+ + Porphobilinogen  (cytosol)

14. porphobilinogen:(4-[2-carboxyethyl]-3-[carboxymethyl]pyrrol-2-yl)methyltransferase (hydrolysing), EC 2.5.1.61, 4.3.1.8
   H2O + 4 Porphobilinogen => 4 NH3 + Hydroxymethylbilane  (cytosol)

15. Hydroxymethylbilane hydro-lyase(cyclizing), EC 4.2.1.75
   Hydroxymethylbilane => H2O + UroporphyrinogenIII  (cytosol)

16. Uroporphyrinogen-III carboxy-lyase, EC 4.1.1.37
   4 H+ + UroporphyrinogenIII => 4 CO2 + CoproporphyrinogenIII  (cytosol)

17. S-Adenosyl-L-methionine:uroporphyrin-III C-methyltransferase, EC 2.1.1.107
   2 S-Adenosyl-L-methionine + UroporphyrinogenIII => 2 S-Adenosyl-homocysteine + H+ + Precorrin 2  (cytosol)

18. S-Adenosyl-L-methionine:uroporphyrin-III C-methyltransferase, EC 1.3.1.76
   NAD + Precorrin 2 => NADH + 2 H+ + Sirohydrochlorin  (cytosol)

19. S-Adenosyl-L-methionine:uroporphyrin-III C-methyltransferase, EC 4.99.1.4
   Sirohydrochlorin + Fe2+ => 2 H+ + Siroheme  (cytosol)

20. protoheme ferro-lyase (protoporphyrin-forming), EC 4.99.1.1
   Protoporphyrin + Fe2+ => Heme + 2 H+  (cytosol)

Genes: TLET_RS06350, TLET_RS06360, TLET_RS03905, TLET_RS07530, TLET_RS06355, TLET_RS06335, TLET_RS06345, TLET_RS06330

Subsystem: Porphyrin and chlorophyll metabolism